One subsystem of Path2Models BMID000000140332, a genome-scale metabolic model of Rhodopseudomonas palustris (strain BisB5): 2 reactions and 3 genes.
The model assigns no subsystems; reactions are grouped by the KEGG pathway of their KEGG reaction, so a group may be only a fragment of its pathway. Arrows are two-way because the pipeline did not curate directions.

- CoA + 3-oxo-3-phenylpropionyl-CoA <-> acetyl-CoA(4-) + benzoyl-CoA in the intracellular. R05506 (EC 2.3.1.-, 2.3.1.16), encoded by RPD_3551 or RPD_3819.
- H(+) + NADH(2-) + ethylbenzene + dioxygen <-> cis-1,2-dihydro-3-ethylcatechol + NAD(+) in the intracellular. R05440 (EC 1.14.12.-), encoded by RPD_1802.

Subsystem: Ethylbenzene degradation